One subsystem of AGORA2 Escherichia coli DEC2B, a genome-scale metabolic model of Escherichia coli DEC2B, version 2.01: 13 reactions and 11 genes.

1. ATP:Pantothenate 4-Phosphotransferase, EC 2.7.1.33
   ATP + pantetheine ⇌ ADP + H+ + Pantetheine 4-phosphate  (cytosol)
   Genes: 868139.3.4656_7.peg

2. Phosphopantetheine Adenylyltransferase (Ec 2.7.7.3)
   ATP + H+ + Pantetheine 4-phosphate → Dephospho-CoA + Diphosphate  (cytosol)
   Genes: 868139.3.4225_15.peg

3. Dephospho Coenzyme A Kinase, EC 2.7.1.24
   ATP + Dephospho-CoA → ADP + CoA + H+  (cytosol)
   Genes: 868139.3.204_12.peg

4. 2 dehydropantoate formaldehyde lyase 3 methyl 2 oxobutanoate forming
   2-Dehydropantoate ⇌ 3-methyl-2-oxobutanoate + formaldehyde  (cytosol)
   Genes: BC68_RS02130

5. 3-methyl-2-oxobutanoate hydroxymethyltransferase, EC 2.1.2.11
   3-methyl-2-oxobutanoate + H2O + 5,10-Methylenetetrahydrofolate → 2-Dehydropantoate + 5,6,7,8-Tetrahydrofolate  (cytosol)
   Genes: 868139.3.237.peg

6. 2-dehydropantoate 2-reductase, EC 1.1.1.169
   2-Dehydropantoate + H+ + NADPH → NADP+ + (R)-Pantoate  (cytosol)
   Genes: 868139.3.503.peg

7. pantothenate synthase, EC 6.3.2.1
   beta-alanine + ATP + (R)-Pantoate → AMP + H+ + (R)-Pantothenate + Diphosphate  (cytosol)
   Genes: 868139.3.236.peg

8. Pantothenate Kinase, EC 2.7.1.33
   ATP + (R)-Pantothenate → D-4-Phosphopantothenate + ADP + H+  (cytosol)
   Genes: 868139.3.4656_7.peg

9. Phosphopantothenate-Cysteine Ligase, EC 6.3.2.-, 6.3.2.5
   D-4-Phosphopantothenate + ATP + L-cysteine → N-((R)-4-Phosphopantothenoyl)-L-cysteine + AMP + H+ + Diphosphate  (cytosol)
   Genes: BC68_RS04340

10. Phosphopantothenoylcysteine Decarboxylase, EC 4.1.1.36
   N-((R)-4-Phosphopantothenoyl)-L-cysteine + H+ → CO2 + Pantetheine 4-phosphate  (cytosol)
   Genes: 868139.3.4230.peg

11. (R)-4-Phosphopantothenate:L-Cysteine Ligase Ec:6.3.2.5
   D-4-Phosphopantothenate + CTP + L-cysteine → N-((R)-4-Phosphopantothenoyl)-L-cysteine + CMP + H+ + Diphosphate  (cytosol)
   Genes: 868139.3.4230.peg

12. acyl-carrier protein synthase, EC 2.7.8.7
   apoprotein + CoA → acyl carrier protein + H+ + adenosine 3,5-bismonophosphate(4-)  (cytosol)
   Genes: BC68_RS09680

13. [acyl-carrier-protein] phosphodiesterase, EC 3.1.4.14
   acyl carrier protein + H2O → apoprotein + H+ + Pantetheine 4-phosphate  (cytosol)
   Genes: BC68_RS21160

Subsystem: CoA synthesis